D-phenylglycine degradation in an organism or community that the file does not name
Subsystem of GCA_010120595.1 (dienerlab/2026_strain_course), a genome-scale metabolic model of an organism or community that the file does not name. It holds 6 reactions and 1 gene.

- H2O + NAD + p-Hydroxybenzaldehyde ⇌ 2 H+ + NADH + 4-Hydroxybenzoate in the cytosol. 4-hydroxybenzaldehyde:NAD+ oxidoreductase (EC 1.2.1.28), encoded by CP038020_1_1807.
- H2O + NAD + Benzaldehyde ⇌ 2 H+ + NADH + Benzoate in the cytosol. Benzaldehyde:NAD+ oxidoreductase (EC 1.2.1.28), encoded by CP038020_1_1807.
- H2O + NADP + p-Tolualdehyde ⇌ 2 H+ + NADPH + Toluate in the cytosol. p-Methylbenzaldehyde:NADP+ oxidoreductase (EC 1.2.1.28), no gene assigned.
- H2O + NADP + o-Tolualdehyde ⇌ 2 H+ + NADPH + o-Toluate in the cytosol. rxn03934 (EC 1.2.1.28), no gene assigned.
- H2O + NADP + m-Tolualdehyde ⇌ 2 H+ + NADPH + m-toluate in the cytosol. rxn03935 (EC 1.2.1.28), no gene assigned.
- H2O + NAD + 3-Hydroxybenzaldehyde ⇌ 2 H+ + NADH + 3-Hydroxybenzoate in the cytosol. 3-hydroxybenzaldehyde:NAD+ oxidoreductase (EC 1.2.1.28), encoded by CP038020_1_1807.